# Inositol phosphate metabolism - Acetobacter pasteurianus IFO 3283-01
KEGG pathway apt00562
Organism: Acetobacter pasteurianus IFO 3283-01 (Prokaryotes > Bacteria > Alphaproteobacteria > Acetobacter)
Derived from the reference map by orthology, which does not show that the pathway is active here.
Class: Metabolism > Carbohydrate metabolism

Reactions
1D-myo-Inositol 3-phosphate => myo-Inositol. 1D-myo-Inositol 3-phosphate + H2O <=> myo-Inositol + Orthophosphate (R01187, EC 3.1.3.25). Catalysed by myo-inositol-1(or 4)-monophosphatase: APA01_11700, APA01_17820.
1-Phosphatidyl-D-myo-inositol => Inositol 1-phosphate. 1-Phosphatidyl-D-myo-inositol + H2O <=> Inositol 1-phosphate + 1,2-Diacyl-sn-glycerol (R03332, EC 3.1.4.3). Catalysed by phospholipase C: APA01_15180.
Inositol 1-phosphate => myo-Inositol. Inositol 1-phosphate + H2O <=> myo-Inositol + Orthophosphate (R01185, EC 3.1.3.25). Catalysed by myo-inositol-1(or 4)-monophosphatase: APA01_11700, APA01_17820.
3-Oxopropanoate => Acetyl-CoA. 3-Oxopropanoate + CoA + NAD+ <=> Acetyl-CoA + CO2 + NADH + H+ (R00705, EC 1.2.1.18, 1.2.1.27). Catalysed by malonate-semialdehyde dehydrogenase (acetylating) / methylmalonate-semialdehyde dehydrogenase: APA01_13920.
3-Oxopropanoate => Acetyl-CoA. 3-Oxopropanoate + CoA + NADP+ <=> Acetyl-CoA + CO2 + NADPH + H+ (R00706, EC 1.2.1.18). Catalysed by malonate-semialdehyde dehydrogenase (acetylating) / methylmalonate-semialdehyde dehydrogenase: APA01_13920.
Glycerone phosphate => D-Glyceraldehyde 3-phosphate. D-Glyceraldehyde 3-phosphate <=> Glycerone phosphate (R01015, EC 5.3.1.1). Catalysed by triosephosphate isomerase (TIM): APA01_12250.
myo-Inositol 4-phosphate => myo-Inositol. myo-Inositol 4-phosphate + H2O <=> myo-Inositol + Orthophosphate (R01186, EC 3.1.3.25). Catalysed by myo-inositol-1(or 4)-monophosphatase: APA01_11700, APA01_17820.
Phytic acid => Inositol 1,2,3,5,6-pentakisphosphate. Phytic acid + H2O <=> Inositol 1,2,3,5,6-pentakisphosphate + Orthophosphate (R03372, EC 3.1.3.26). Catalysed by 4-phytase / acid phosphatase: APA01_03230.
